729.347 (emmamglass/PATHGENN): genome-scale metabolic model of Parahaemophilus parainfluenzae
File 729.347.sbml in the GitHub repository emmamglass/PATHGENN.

The model has 1016 reactions, 1081 metabolites and 683 genes. Metabolites by compartment: cytosol 1031, extracellular 50.
The model file names no subsystems; reactions are grouped by the subsystem or pathway that their identifiers have in BiGG, VMH, KEGG or MetaCyc, so a group may be only a fragment of its pathway.

Subsystems (reactions, genes):
- Reactions with no subsystem: 82, 79
- Purine metabolism: 78, 76
- Pyrimidine metabolism: 69, 47
- Exchange and demand reactions: 51, 0
- Transport: 43, 0
- Fatty acid biosynthesis: 40, 13
- Glycolysis / Gluconeogenesis: 28, 32
- Cysteine and methionine metabolism: 25, 24
- Lipopolysaccharide biosynthesis: 21, 24
- Porphyrin and chlorophyll metabolism: 20, 25
- Glycine, serine and threonine metabolism: 20, 22
- Metabolism of xenobiotics by cytochrome P450: 20, 6
- Ubiquinone and other terpenoid-quinone biosynthesis: 20, 21
- Phenylalanine, tyrosine and tryptophan biosynthesis: 18, 22
- Amino sugar and nucleotide sugar metabolism: 18, 18
- Valine, leucine and isoleucine biosynthesis: 17, 11
- Folate biosynthesis: 17, 15
- Arginine and proline metabolism: 16, 12
- Pentose phosphate pathway: 15, 19
- One carbon pool by folate: 15, 12
- Fructose and mannose metabolism: 14, 19
- Alanine, aspartate and glutamate metabolism: 13, 13
- Nicotinate and nicotinamide metabolism: 13, 16
- Starch and sucrose metabolism: 13, 16
- Methane metabolism: 12, 15
- Pantothenate and CoA biosynthesis: 12, 13
- Vitamin B6 metabolism: 12, 8
- Valine, leucine and isoleucine degradation: 11, 4
- Galactose metabolism: 11, 7
- Glycerophospholipid metabolism: 10, 17
- Lysine biosynthesis: 10, 13
- Terpenoid backbone biosynthesis: 10, 9
- Riboflavin metabolism: 10, 11
- Selenocompound metabolism: 9, 22
- Thiamine metabolism: 9, 10
- Pyruvate metabolism: 9, 15
- Drug metabolism - other enzymes: 9, 8
- Phenylalanine metabolism: 8, 9
- Tryptophan metabolism: 8, 8
- Glyoxylate and dicarboxylate metabolism: 8, 17
- Citrate cycle (TCA cycle): 7, 15
- Biotin metabolism: 7, 10
- Chloroalkane and chloroalkene degradation: 7, 4
- Propanoate metabolism: 7, 9
- Fatty acid elongation: 7, 1
- Glutathione metabolism: 6, 9
- Sulfur metabolism: 6, 6
- Limonene and pinene degradation: 6, 4
- Glucosinolate biosynthesis: 6, 1
- Benzoate degradation: 5, 6
- Glycerolipid metabolism: 5, 7
- Nitrogen metabolism: 5, 9
- Peptidoglycan biosynthesis: 5, 8
- Pentose and glucuronate interconversions: 5, 5
- Streptomycin biosynthesis: 4, 4
- Drug metabolism - cytochrome P450: 4, 6
- Inositol phosphate metabolism: 4, 3
- Chlorocyclohexane and chlorobenzene degradation: 4, 1
- Histidine metabolism: 4, 3
- Aminobenzoate degradation: 3, 5
- Fatty Acid Degradation: 3, 3
- D-Glutamine and D-glutamate metabolism: 3, 4
- Nitrotoluene degradation: 3, 1
- Lipoic acid metabolism: 3, 2
- Phenylpropanoid biosynthesis: 2, 2
- D-Alanine metabolism: 2, 2
- Toluene degradation: 2, 1
- Naphthalene degradation: 2, 1
- Taurine and hypotaurine metabolism: 2, 2
- beta-Alanine metabolism: 2, 2
- molybdenum cofactor biosynthesis: 2, 7
- Caprolactam degradation: 2, 3
- Carbon fixation in photosynthetic organisms: 2, 2
- Cyanoamino acid metabolism: 2, 1
- pyoverdine I biosynthesis: 2, 0
- C5-Branched dibasic acid metabolism: 1, 2
- cyanate degradation: 1, 3
- superpathway of cytosolic glycolysis (plants), pyruvate dehydrogenase and TCA cycle: 1, 3
- enterobacterial common antigen biosynthesis: 1, 2
- Tyrosine metabolism: 1, 1
- Retinol metabolism: 1, 1
- base-degraded thiamine salvage: 1, 1
- Sphingolipid metabolism: 1, 2
- Steroid hormone biosynthesis: 1, 2
- unsaturated, even numbered fatty acid beta-oxidation: 1, 1
- pyruvate fermentation to acetate and lactate I: 1, 3
- Styrene degradation: 1, 1
- N-Glycan biosynthesis: 1, 1
- Lysine degradation: 1, 1
- Ascorbate and aldarate metabolism: 1, 1
- superpathway of (Kdo)2-lipid A biosynthesis: 1, 1
- citrate lyase activation: 1, 1
- superpathway of seleno-compound metabolism: 1, 2
- glycerol degradation V: 1, 1
- Xylene degradation: 1, 1
- Biosynthesis of ansamycins: 1, 1
- Kdo transfer to lipid IVA III (Chlamydia): 1, 3
- Biosynthesis of unsaturated fatty acids: 1, 1
- Glycosphingolipid biosynthesis - ganglio series: 1, 1
- Butanoate metabolism: 1, 1
- L-methionine biosynthesis IV (archaea): 1, 0
- iron reduction and absorption: 1, 0
- L-lysine biosynthesis I: 1, 0
- 1,3-propanediol biosynthesis (engineered): 1, 0
- nitrate reduction II (assimilatory): 1, 0
- nitrogen fixation I (ferredoxin): 1, 0

Biomass reaction Biomass Reaction: 0.4 Protein biosynthesis + 0.15 RNA transcription + 0.05 DNA replication + 0.05 Lipid + 0.2 Cofactor Pool + 20 H2O + 20 ATP => Biomass + 20 ADP + 20 Phosphate